bin_141 (David-Lee86/min-com-choc): Reactions with no subsystem (part 3 of 3)
Organism: an organism or community that the file does not name
618 reactions and 344 genes.

reaction | equation | compartment | EC | gene rule | PMID
D-glycero-D-manno-hepose 1-phosphate adenyltransferase | H+ + D-glycero-β-D-manno-heptose 1-phosphate + ATP <-> ADP-D-glycero-β-D-manno-heptose + diphosphate | cytosol | - | bin_141_contig5_199109_200281_+ | -
ATP:D-glycero-beta-D-manno-heptose 7-phosphate 1-phosphotransferase | D-glycero-D-manno-heptose 7-phosphate + ATP <-> H+ + D-glycero-β-D-manno-heptose 1,7-bisphosphate + ADP | cytosol | - | bin_141_contig5_199109_200281_+ | -
RNase D | a tRNA precursor + H2O -> a tRNA + a nucleoside 5'-monophosphate | cytosol | - | bin_141_contig5_194239_195009_- | -
PSUI | a uridine38-40 in tRNA -> a pseudouridine38-40 in tRNA | cytosol | - | bin_141_contig5_184941_185729_- | -
RXN-20789 | UDP-N-acetyl-α-D-glucosamine + a (3R)-3-hydroxydecanoyl-[acp] -> UDP-3-O-[(3R)-3-hydroxydecanoyl]-N-acetyl-α-D-glucosamine + a soluble [acyl-carrier protein] | cytosol | - | bin_141_contig5_175458_176234_+ | -
RXN-20788 | UDP-3-O-[(3R)-3-hydroxydecanoyl]-N-acetyl-α-D-glucosamine + H2O -> UDP-3-O-[(3R)-3-hydroxydecanoyl]-α-D-glucosamine + acetate | cytosol | - | bin_141_contig3_304478_305458_+ | -
RXN-20787 | a (3R)-3-hydroxydodecanoyl-[acp] + UDP-3-O-[(3R)-3-hydroxydecanoyl]-α-D-glucosamine -> UDP-2-N-[(3R)-3-hydroxydodecanoyl]-3-O-[(3R)-3-hydroxydecanoyl]-α-D-glucosamine + a soluble [acyl-carrier protein] + H+ | cytosol | - | bin_141_contig5_173636_174820_+ | -
RXN-20785 | lipid X (P. putida) + UDP-2-N-[(3R)-3-hydroxydodecanoyl]-3-O-[(3R)-3-hydroxydecanoyl]-α-D-glucosamine -> lipid A disaccharide (P. putida) + UDP + H+ | cytosol | - | (bin_141_contig3_141881_142729_-) or (bin_141_contig3_142735_143067_-) | -
RXN-20784 | lipid A disaccharide (P. putida) + ATP -> lipid IVA (P. putida) + ADP + H+ | cytosol | - | bin_141_contig5_677048_677665_+ | -
RXN-22246 | (3R)-3-hydroxyhexadecanoyl-[acp] + UDP-N-acetyl-α-D-glucosamine -> UDP-3-O-[(3R)-3-hydroxyhexanoyl]-N-acetyl-α-D-glucosamine + a soluble [acyl-carrier protein] | cytosol | - | bin_141_contig5_175458_176234_+ | -
RXN-22247 | UDP-3-O-[(3R)-3-hydroxyhexanoyl]-N-acetyl-α-D-glucosamine + H2O -> UDP-3-O-[(3R)-3-hydroxy-hexadecanoyl]-α-D-glucosamine + acetate | cytosol | - | bin_141_contig3_304478_305458_+ | -
RXNI-27 | a (3R)-3-hydroxyoctadecanoyl-[acp] + UDP-3-O-[(3R)-3-hydroxy-hexadecanoyl]-α-D-glucosamine -> UDP-2-N-[(3R)-3-hydroxyoctadecanoyl]-3-O-[(3R)-3-hydroxyhexadecanoyl]-α-D-glucosamine + a soluble [acyl-carrier protein] + H+ | cytosol | - | bin_141_contig5_173636_174820_+ | -
RXN2DNV-2 | lipid X (H. pylori) + UDP-2-N-[(3R)-3-hydroxyoctadecanoyl]-3-O-[(3R)-3-hydroxyhexadecanoyl]-α-D-glucosamine -> lipid A disaccharide (H. pylori) + UDP + H+ | cytosol | - | (bin_141_contig3_141881_142729_-) or (bin_141_contig3_142735_143067_-) | -
RXN2DNV-3 | lipid A disaccharide (H. pylori) + ATP -> lipid IVA (H. pylori) + ADP + H+ | cytosol | - | bin_141_contig5_677048_677665_+ | -
RXN-22245 | a (3R)-3-hydroxy-15-methylhexanoyl-[acp] + UDP-3-O-[(3R)-3-hydroxy-hexadecanoyl]-α-D-glucosamine -> UDP-2-N-[(3R)-3-hydroxy-16-methylhexadecanoyl]-3-O-[(3R)-3-hydroxyhexadecanoyl]-α-D-glucosamine + a soluble [acyl-carrier protein] + H+ | cytosol | - | bin_141_contig5_173636_174820_+ | -
RXN-22244 | UDP-N-acetyl-α-D-glucosamine + a (3R)-3-hydroxy-13-methyltetradecanoyl-[acp] -> UDP-3-O-[(3R)-3-hydroxy-13-methyltetradecanoyl]-N-acetyl-α-D-glucosamine + a soluble [acyl-carrier protein] | cytosol | - | bin_141_contig5_175458_176234_+ | -
RXN-22242 | UDP-3-O-[(3R)-3-hydroxy-13-methyltetradecanoyl]-N-acetyl-α-D-glucosamine + H2O -> UDP-3-O-[(3R)-3-hydroxy-13-methyltetradecanoyl]-α-D-glucosamine + acetate | cytosol | - | bin_141_contig3_304478_305458_+ | -
RXN-22241 | a (3R)-3-hydroxy-15-methylhexanoyl-[acp] + UDP-3-O-[(3R)-3-hydroxy-13-methyltetradecanoyl]-α-D-glucosamine -> UDP-2-N-[(3R)-3-hydroxy-15-methylhexadecanoyl]-3-O-[(3R)-3-hydroxy-13-methyltetradecanoyl]-α-D-glucosamine + a soluble [acyl-carrier protein] + H+ | cytosol | - | bin_141_contig5_173636_174820_+ | -
RXN-22237 | lipid X (P. gingivalis) + UDP-2-N-[(3R)-3-hydroxy-15-methylhexadecanoyl]-3-O-[(3R)-3-hydroxy-13-methyltetradecanoyl]-α-D-glucosamine -> lipid A disaccharide (P. gingivalis) + UDP + H+ | cytosol | - | (bin_141_contig3_141881_142729_-) or (bin_141_contig3_142735_143067_-) | -
RXN-22238 | lipid A disaccharide (P. gingivalis) + ATP -> lipid IVA (P. gingivalis) + ADP + H+ | cytosol | - | bin_141_contig5_677048_677665_+ | -
4-carboxymethylenebut-2-en-4-olide lactonohydrolase | trans-dienelactone + H2O -> H+ + 2-maleylacetate | cytosol | - | bin_141_contig3_201730_202398_- | -
rxn02746 | 3-hydroxy-cis,cis-muconate <-> 2-maleylacetate | cytosol | - | - | -
rxn03801 | 2-chloro-cis-dienelactone + H2O -> H+ + 2-chloromaleylacetate | cytosol | - | bin_141_contig3_201730_202398_- | -
RXN-9887 | 5-chloro-trans-dienelactone + H2O -> 5-chloromaleylacetate + H+ | cytosol | - | bin_141_contig3_201730_202398_- | -
RXN-18364 | (2Z,4Z)-2-chloro-3-hydroxyhexa-2,4-dienedioate <-> 5-chloromaleylacetate | cytosol | - | - | -
DIENELACHYDRO-RXN | 2-chloro-trans-dienelactone + H2O -> 2-chloromaleylacetate + H+ | cytosol | - | bin_141_contig3_201730_202398_- | -
4-carboxymethylenebut-2-en-4-olide lactonohydrolase | 2,5-dichloro-trans-dienelactone + H2O -> 2,5-dichloromaleylacetate + H+ | cytosol | - | bin_141_contig3_201730_202398_- | -
4-Carboxymethylenebut-2-en-4-olide lactonohydrolase | cis-dienelactone + H2O -> 2-maleylacetate + H+ | cytosol | - | bin_141_contig3_201730_202398_- | -
RXN0-4261 | ATP + H2O + a supercoiled duplex DNA -> ADP + phosphate + 2 a single stranded DNA | cytosol | - | (bin_141_contig5_201534_203036_+) or (bin_141_contig3_200783_201364_+) or (bin_141_contig5_550701_552515_-) or (bin_141_contig5_550285_550668_-) or (bin_141_contig5_766658_768262_-) or (bin_141_contig5_612143_613918_-) or (bin_141_contig3_198386_200761_+) or (bin_141_contig5_613915_614289_-) | -
ATP phosphohydrolase (protein-secreting) | ATP + H2O + a supercoiled duplex DNA -> ADP + phosphate + H+ + 2 a single stranded DNA | cytosol | - | (bin_141_contig5_201534_203036_+) or (bin_141_contig3_200783_201364_+) or (bin_141_contig5_550701_552515_-) or (bin_141_contig5_550285_550668_-) or (bin_141_contig5_766658_768262_-) or (bin_141_contig5_612143_613918_-) or (bin_141_contig3_198386_200761_+) or (bin_141_contig5_613915_614289_-) | -
myo-Inositol 4-phosphate phosphahydrolase | 1D-myo-inositol 4-monophosphate + H2O -> myo-inositol + phosphate | cytosol | - | (bin_141_contig5_694811_695344_+) or (bin_141_contig3_197438_198274_+) or (bin_141_contig5_695362_695607_+) or (bin_141_contig5_678969_679766_+) | -
RXN-10949 | 1D-myo-inositol 2-monophosphate + H2O -> myo-inositol + phosphate | cytosol | - | (bin_141_contig5_694811_695344_+) or (bin_141_contig3_197438_198274_+) or (bin_141_contig5_695362_695607_+) or (bin_141_contig5_678969_679766_+) | -
myo-Inositol 1-phosphate phosphahydrolase | H2O + 1D-myo-inositol 1-monophosphate -> myo-inositol + phosphate | cytosol | - | (bin_141_contig5_694811_695344_+) or (bin_141_contig3_197438_198274_+) or (bin_141_contig5_695362_695607_+) or (bin_141_contig5_678969_679766_+) | -
myo-Inositol 1-phosphate phosphahydrolase | a myo-inositol monophosphate + H2O -> myo-inositol + phosphate | cytosol | - | (bin_141_contig5_694811_695344_+) or (bin_141_contig3_197438_198274_+) or (bin_141_contig5_695362_695607_+) or (bin_141_contig5_678969_679766_+) | -
RXN-10949 | 1D-myo-inositol 6-monophosphate + H2O -> myo-inositol + phosphate | cytosol | - | (bin_141_contig5_694811_695344_+) or (bin_141_contig3_197438_198274_+) or (bin_141_contig5_695362_695607_+) or (bin_141_contig5_678969_679766_+) | -
RXN-10953 | 1D-myo-inositol 5-monophosphate + H2O -> myo-inositol + phosphate | cytosol | - | (bin_141_contig5_694811_695344_+) or (bin_141_contig3_197438_198274_+) or (bin_141_contig5_695362_695607_+) or (bin_141_contig5_678969_679766_+) | -
RXN2B4Q-66 | a 27-hydroxyoctacosanoyl-[acp] + α-Kdo-(2->4)-α-Kdo-(2→6)-lipid IVA (Brucella) -> α-Kdo-(2->4)-α-Kdo-(2->6)-(27-hydroxyoctacosanoyl)-lipid IVA (Brucella) + a soluble [acyl-carrier protein] | cytosol | - | (bin_141_contig5_677912_678340_+) or (bin_141_contig5_678403_678846_+) | -
RXN2DNV-6 | a stearoyl-[acp] + α-Kdo-(2->4)-α-Kdo-(2->6)-lipid IVA (H. pylori) -> α-Kdo-(2->4)-α-Kdo-(2->6)-(octadecanoyl)-lipid IVA (H. pylori) + a soluble [acyl-carrier protein] | cytosol | - | (bin_141_contig5_677912_678340_+) or (bin_141_contig5_678403_678846_+) | -
RXN2B4Q-56 | a palmitoyl-[acp] + α-Kdo-(2->4)-α-Kdo-(2→6)-lipid IVA (Brucella) -> α-Kdo-(2->4)-α-Kdo-(2->6)-(palmitoyl)-lipid IVA (Brucella) + a soluble [acyl-carrier protein] | cytosol | - | (bin_141_contig5_677912_678340_+) or (bin_141_contig5_678403_678846_+) | -
RXN-21415 | menaquinone-9 [cytosol] + 5 H+ [cytosol] + NADH [cytosol] -> 4 H+ [extracellular] + menaquinol-9 [cytosol] + NAD+ [cytosol] | several | - | (bin_141_contig3_29936_30775_-) or (bin_141_contig3_37897_38538_-) or (bin_141_contig3_34472_37885_-) or (bin_141_contig5_105987_107270_-) or (bin_141_contig3_172125_172430_-) or (bin_141_contig3_31880_32203_-) or (bin_141_contig3_396946_397344_-) or (bin_141_contig3_41044_41409_-) or (bin_141_contig3_39814_41025_-) or (bin_141_contig3_33438_34466_-) or (bin_141_contig3_32950_33438_-) or (bin_141_contig5_255641_257239_+) or (bin_141_contig3_397271_397765_-) or (bin_141_contig3_32200_32931_-) or (bin_141_contig3_30835_31347_-) or (bin_141_contig4_42380_42775_+) or (bin_141_contig3_28422_29864_-) or (bin_141_contig3_38501_39814_-) or (bin_141_contig3_31451_31873_-) | -
RXN-21404 | menaquinone-9 + 2 H+ + 2 e- -> menaquinol-9 | cytosol | - | - | -
RXN-16001 | L-allo-threonine + NADP+ -> aminoacetone + CO2 + NADPH | cytosol | - | bin_141_contig5_67732_68508_+ | -
L-allo-threonine dehydrogenase | L-allo-threonine + NADP+ -> L-2-amino-3-oxobutanoate + NADPH + H+ | cytosol | - | - | -
vectoral H+ export | 4 H+ [cytosol] -> 4 H+ [extracellular] | several | - | - | -
RXN0-5248 | NAD+ + H+ + 2 e- -> NADH | cytosol | - | - | -
2-Phosphoglycolate phosphohydrolase | H2O + 2-phosphoglycolate -> glycolate + phosphate | cytosol | - | bin_141_contig3_15344_15898_- | -
RNase III | RNase III mRNA processing substrate + 2 H2O -> RNase III processing product mRNA + 2 an mRNA fragment | cytosol | - | bin_141_contig5_162991_164016_+ | -
15-cis-phytoene synthase | 2 geranylgeranyl diphosphate -> 15-cis-phytoene + 2 diphosphate | cytosol | - | bin_141_contig3_146446_147237_- | -
prephytoene diphosphate:geranylgeranyl-diphosphate | prephytoene diphosphate <-> 15-cis-phytoene + diphosphate | cytosol | - | - | -
Geranylgeranyl-diphosphate:geranylgeranyl-diphosphate | 2 geranylgeranyl diphosphate -> prephytoene diphosphate + diphosphate | cytosol | - | - | -
Escherichia coli leader peptidase | a peptide with a leader sequence + H2O -> a peptide + a leader sequence | cytosol | - | bin_141_contig5_162110_162994_+ | -
RXN-15889 | an apo-[EntF L-seryl-carrier protein] + CoA <-> a holo-[EntF L-seryl-carrier protein] + adenosine 3',5'-bisphosphate + H+ | cytosol | - | bin_141_contig5_161694_162038_+ | -
Adenosine 3',5'-bisphosphate 3'(2')-phosphohydrolase | adenosine 3',5'-bisphosphate + H2O -> phosphate + AMP | cytosol | - | bin_141_contig5_232378_233148_- | -
RXN-10994 | an apo-[VibB aryl-carrier protein] + CoA <-> a holo-[VibB aryl-carrier protein] + adenosine 3',5'-bisphosphate + H+ | cytosol | - | bin_141_contig5_161694_162038_+ | -
RXN-10674 | an apo-AsbD acyl-carrier protein + CoA <-> adenosine 3',5'-bisphosphate + a holo-[AsbD acyl-carrier protein] + H+ | cytosol | - | bin_141_contig5_161694_162038_+ | -
Xanthosine-5'-phosphate:ammonia ligase (AMP-forming) | XMP + ammonia + ATP <-> GMP + AMP + diphosphate + H+ | cytosol | - | - | -
RXN-19477 | an apo [peptidyl-carrier protein] + CoA -> adenosine 3',5'-bisphosphate + a holo [peptidyl-carrier protein] + H+ | cytosol | - | bin_141_contig5_161694_162038_+ | -
RXN-19493 | an apo-[aryl-carrier protein] + CoA -> adenosine 3',5'-bisphosphate + a holo-[aryl-carrier protein] + H+ | cytosol | - | bin_141_contig5_161694_162038_+ | -
ENTDB-RXN | an apo-[EntB aryl-carrier protein] + CoA -> a holo-[EntB aryl-carrier protein] + adenosine 3',5'-bisphosphate + H+ | cytosol | - | bin_141_contig5_161694_162038_+ | -
RXN-16759 | an apo-[LYS2 L-2-aminoadipyl-carrier-protein] + CoA -> adenosine 3',5'-bisphosphate + a holo-[LYS2 L-2-aminoadipyl-carrier-protein] + H+ | cytosol | - | bin_141_contig5_161694_162038_+ | -
L-Aspartate:ammonia ligase (AMP-forming) | ATP + L-aspartate + ammonia -> diphosphate + AMP + L-asparagine | cytosol | - | - | -
RXN-15733 | 6-[1-hydroxyethyl]-7-methyl-7,8-dihydropterin + ATP <-> [1-(2-amino-7-methyl-4-oxo-7,8-dihydro-3H-pteridin-6-yl)]ethyl diphosphate + AMP + H+ | cytosol | - | bin_141_contig5_158347_158859_+ | -
2-Amino-4-hydroxy-6-(erythro-1,2,3-trihydroxypropyl) | 7,8-dihydroneopterin 3'-triphosphate -> (6R)-6-pyruvoyl-5,6,7,8-tetrahydropterin + triphosphate + H+ | cytosol | - | bin_141_contig5_664918_665466_- | -
ATP:2-amino-4-hydroxy-6-hydroxymethyl-7,8-dihydropteridine | 6-(hydroxymethyl)-7,8-dihydropterin + ATP -> H+ + (7,8-dihydropterin-6-yl)methyl diphosphate + AMP | cytosol | - | bin_141_contig5_158347_158859_+ | -
16S rRNA (uracil1498-N3)-methyltransferase | S-adenosyl-L-methionine + a uracil1498 in 16S rRNA -> S-adenosyl-L-homocysteine + an N3-methyluracil1498 in 16S rRNA + H+ | cytosol | - | bin_141_contig3_128730_129353_+ | -
RXN0-6372 | D-glucono-1,5-lactone [extracellular] + 2 e- [cytosol] + 2 H+ [extracellular] -> D-glucopyranose [extracellular] | several | - | - | -
p-aminobenzoate:hexaprenyldiphosphate heaxaprenyltransferase | all-trans-hexaprenyl diphosphate + 4-aminobenzoate <-> 3-all trans-hexaprenyl-4-aminobenzoate + diphosphate | cytosol | - | bin_141_contig3_127555_128472_- | -
isocitrate dehydrogenase (NADP+) | D-threo-isocitrate + NADP+ <-> oxalosuccinate + NADPH + H+ | cytosol | - | - | -
solanesyl-diphosphate:4-hydroxybenzoate nonaprenyltransferase | all-trans-nonaprenyl diphosphate + 4-Hydroxybenzoate -> 4-hydroxy-3-nonaprenylbenzoate + diphosphate | cytosol | - | bin_141_contig3_127555_128472_- | -
4-hydroxybenzoate decaprenyltransferase | all-trans-decaprenyl diphosphate + 4-Hydroxybenzoate -> 4-hydroxy-3-decaprenylbenzoate + diphosphate | cytosol | - | bin_141_contig3_127555_128472_- | -
RXN-9222 | all-trans-heptaprenyl diphosphate + 4-Hydroxybenzoate -> 4-hydroxy-3-heptaprenylbenzoate + diphosphate | cytosol | - | bin_141_contig3_127555_128472_- | -
L-Gulono-1,4-lactone lactonohydrolase | L-gulono-1,4-lactone + H2O <-> L-gulonate + H+ | cytosol | - | (bin_141_contig5_129458_129589_+) or (bin_141_contig5_129798_130634_+) or (bin_141_contig5_129622_129801_+) | -
rxn03894 | all-trans-hexaprenyl diphosphate + 4-Hydroxybenzoate -> 4-hydroxy-3-hexaprenylbenzoate + diphosphate | cytosol | - | bin_141_contig3_127555_128472_- | -
4-hydroxybenzoate nonaprenyltransferase | an isoprenoid diphosphate + 4-Hydroxybenzoate -> a 4-hydroxy-3-polyprenylbenzoate + diphosphate | cytosol | - | bin_141_contig3_127555_128472_- | -
23S rRNA pseudouridine955/2504/2580 synthase | uridine955/2504/2580 in 23S rRNA -> a pseudouridine955/2504/2580 in 23S rRNA | cytosol | - | (bin_141_contig3_124861_125370_-) or (bin_141_contig3_124386_124997_-) | -
GTP phosphohydrolase (vesicle-releasing) | GTP + H2O -> H+ + GDP + phosphate | cytosol | - | bin_141_contig3_119224_120741_- | -
RXN-14517 | S-adenosyl-L-methionine + guanine37 in tRNAPhe -> an N1-methylguanine37 in tRNAPhe + S-adenosyl-L-homocysteine + H+ | cytosol | - | bin_141_contig3_117575_118327_- | -
MJ0883 (gene name) | S-adenosyl-L-methionine + a guanine37 in tRNA -> an N1-methylguanine37 in tRNA + S-adenosyl-L-homocysteine + H+ | cytosol | - | bin_141_contig3_117575_118327_- | -
(R)-2-Methylmalate hydro-lyase | (R)-citramalate <-> citraconate + H2O | cytosol | - | (bin_141_contig3_114996_115619_-) or (bin_141_contig3_115619_117022_-) | -
3-isopropylmalate dehydratase | (2R,3S)-3-isopropylmalate <-> (2S)-2-isopropylmalate | cytosol | - | (bin_141_contig3_114996_115619_-) or (bin_141_contig3_115619_117022_-) | -
3-(3'-methylthio)propylmalate oxidoreductase (decarboxylating) | 3-[(3'-methylsulfanyl)propyl]malate + NAD+ -> 6-(methylsulfanyl)-2-oxohexanoate + CO2 + NADH | cytosol | - | bin_141_contig3_113856_114980_- | -
RXN-18208 | 3-[(3'-methylsulfanyl)propyl]malate + NAD+ <-> 3-carboxy-6-(methylsulfanyl)-2-oxohexanoate + NADH + H+ | cytosol | - | - | -
RXN-18209 | 3-carboxy-6-(methylsulfanyl)-2-oxohexanoate + H+ -> 6-(methylsulfanyl)-2-oxohexanoate + CO2 | cytosol | - | - | -
3-(4'-methylthio)butylmalate oxidoreductase (decarboxylating) | 3-[(4'-methylsulfanyl)butyl]malate + NAD+ -> 7-(methylsulfanyl)-2-oxoheptanoate + CO2 + NADH | cytosol | - | bin_141_contig3_113856_114980_- | -
RXN-18206 | 3-[(4'-methylsulfanyl)butyl]malate + NAD+ <-> 3-carboxy-7-(methylsulfanyl)-2-oxoheptanoate + NADH + H+ | cytosol | - | - | -
RXN-18207 | 3-carboxy-7-(methylsulfanyl)-2-oxoheptanoate + H+ -> 7-(methylsulfanyl)-2-oxoheptanoate + CO2 | cytosol | - | - | -
3-(5'-methylthio)pentylmalate oxidoreductase (decarboxylating) | 3-[(5'-methylsulfanyl)pentyl]malate + NAD+ -> 8-(methylsulfanyl)-2-oxooctanoate + CO2 + NADH | cytosol | - | bin_141_contig3_113856_114980_- | -
RXN-18204 | 3-[(5'-methylsulfanyl)pentyl]malate + NAD+ <-> 3-carboxy-8-(methylsulfanyl)-2-oxooctanoate + NADH + H+ | cytosol | - | - | -
RXN-18205 | 3-carboxy-8-(methylsulfanyl)-2-oxooctanoate + H+ -> 8-(methylsulfanyl)-2-oxooctanoate + CO2 | cytosol | - | - | -
Pyridoxamine-5'-phosphate:oxygen oxidoreductase (deaminating) | dioxygen + H2O + pyridoxamine 5'-phosphate -> ammonium + hydrogen peroxide + pyridoxal 5'-phosphate | cytosol | - | bin_141_contig5_659881_660561_- | -
Pyridoxine 5-phosphate:oxygen oxidoreductase (deaminating) | dioxygen + pyridoxine 5'-phosphate -> hydrogen peroxide + pyridoxal 5'-phosphate | cytosol | - | bin_141_contig5_659881_660561_- | -
3-(6'-methylthio)hexylmalate oxidoreductase (decarboxylating) | 3-[(6'-methylsulfanyl)hexyl]malate + NAD+ -> 9-(methylsulfanyl)-2-oxononanoate + CO2 + NADH | cytosol | - | bin_141_contig3_113856_114980_- | -
RXN-18202 | 3-[(6'-methylsulfanyl)hexyl]malate + NAD+ <-> 3-carboxy-9-(methylsulfanyl)-2-oxononanoate + NADH + H+ | cytosol | - | - | -
RXN-18203 | 3-carboxy-9-(methylsulfanyl)-2-oxononanoate + H+ -> 9-(methylsulfanyl)-2-oxononanoate + CO2 | cytosol | - | - | -
3-(7'-methylthio)heptylmalate oxidoreductase (decarboxylating) | 3-[(7'-methylsulfanyl)heptyl]malate + NAD+ -> 10-(methylsulfanyl)-2-oxodecanoate + CO2 + NADH | cytosol | - | bin_141_contig3_113856_114980_- | -
RXN-18200 | 3-[(7'-methylsulfanyl)heptyl]malate + NAD+ <-> 3-carboxy-10-(methylsulfanyl)-2-oxodecanoate + NADH + H+ | cytosol | - | - | -
RXN-18201 | 3-carboxy-10-(methylsulfanyl)-2-oxodecanoate + H+ -> 10-(methylsulfanyl)-2-oxodecanoate + CO2 | cytosol | - | - | -
phosphoribosyl 1,2-cyclic phosphodiesterase | 5-phospho-α-D-ribose 1,2-cyclic phosphate + H2O -> H+ + α-D-ribose 1,5-bisphosphate | cytosol | - | bin_141_contig5_658104_658898_+ | -
RXN-17875 | an N-terminal-L-methionyl-glycyl-[protein] + H2O -> an N-terminal glycyl-[protein] + L-methionine | cytosol | - | bin_141_contig4_82182_82982_- | -
3-isopropylmalate dehydrogenase | (2R,3S)-3-isopropylmalate + NAD+ -> 4-methyl-2-oxopentanoate + CO2 + NADH | cytosol | - | bin_141_contig3_113856_114980_- | -
RXN-17878 | an N-terminal-L-methionyl-L-valyl-[protein] + H2O -> an N-terminal L-valyl-[protein] + L-methionine | cytosol | - | bin_141_contig4_82182_82982_- | -
RXN-17874 | an N-terminal-L-methionyl-L-cysteinyl-[protein] + H2O -> an N-terminal L-cysteinyl-[protein] + L-methionine | cytosol | - | bin_141_contig4_82182_82982_- | -
RXN-17881 | an N-terminal L-cysteinyl-[protein] + hydrogen peroxide -> an N-terminal 3-sulfeno-L-alanyl-[protein] + H2O | cytosol | - | - | -
RXN-17882 | an N-terminal 3-sulfeno-L-alanyl-[protein] + hydrogen peroxide -> an N-terminal 3-sulfino-L-alanyl-[protein] + H2O | cytosol | - | - | -
RXN-17883 | an N-terminal 3-sulfino-L-alanyl-[protein] + hydrogen peroxide -> an N-terminal 3-sulfo-L-alanyl-[protein] + H2O + H+ | cytosol | - | - | -
RXN-14986 | 3-ethylmalate + NAD+ -> 2-oxovalerate + CO2 + NADH | cytosol | - | bin_141_contig3_113856_114980_- | -
RXN-18210 | 3-ethylmalate + NAD+ <-> 3-ethyl-2-oxosuccinate + NADH + H+ | cytosol | - | - | -
RXN-18211 | 3-ethyl-2-oxosuccinate + H+ -> 2-oxovalerate + CO2 | cytosol | - | - | -
RXN-17877 | an N-terminal-L-methionyl-L-threonyl-[protein] + H2O -> an N-terminal L-threonyl-[protein] + L-methionine | cytosol | - | bin_141_contig4_82182_82982_- | -
RXN-17873 | an N-terminal-L-methionyl-L-alanyl-[protein] + H2O -> an N-terminal L-alanyl-[protein] + L-methionine | cytosol | - | bin_141_contig4_82182_82982_- | -
RXN0-1241 | S-adenosyl-L-methionine + a [release factor]-L-glutamine -> a [release factor]-N5-methyl-L-glutamine + S-adenosyl-L-homocysteine + H+ | cytosol | - | (bin_141_contig5_644559_645170_+) or (bin_141_contig5_644341_644499_+) | -
N-formyl-L-methionylaminoacyl-tRNA amidohydrolase | H2O + an N-formyl-L-methionylaminoacyl-tRNA -> a L-methionylaminoacyl-tRNA + formate | cytosol | - | (bin_141_contig5_186967_187509_-) or (bin_141_contig5_186683_186970_-) or (bin_141_contig3_112764_113288_-) | -
L-methionine aminopeptidase | a peptide with an N-terminal L-methionine + H2O -> L-methionine + a peptide | cytosol | - | bin_141_contig4_82182_82982_- | -
RXN-17876 | an N-terminal-L-methionyl-L-seryl-[protein] + H2O -> an N-terminal L-seryl-[protein] + L-methionine | cytosol | - | bin_141_contig4_82182_82982_- | -
(E)-4-hydroxy-3-methylbut-2-en-1-yl-diphosphate:oxidized ferredoxin oxidoreductase | (E)-4-hydroxy-3-methylbut-2-en-1-yl diphosphate + 2 an oxidized ferredoxin [iron-sulfur] cluster + H2O <-> 2-C-methyl-D-erythritol-2,4-cyclodiphosphate + 2 a reduced ferredoxin [iron-sulfur] cluster + H+ | cytosol | - | bin_141_contig5_640207_641367_+ | -
rxn03012 | H+ + (S)-2,3,4,5-tetrahydrodipicolinate + H2O <-> L-α-amino-ε-keto-pimelate | cytosol | - | - | -
Phenylpyruvate keto-enol-isomerase | 3-phenyl-2-oxopropanoate <-> enol-phenylpyruvate | cytosol | - | - | -
RXN-22285 | hydrogen selenide <-> selenide + 2 H+ | cytosol | - | - | -
RXN-14753 | D-galactopyranuronate <-> aldehydo-D-galacturonate | cytosol | - | - | -
RXN-12541 | 2 dioxygen + 2 Fe2+ -> 2 superoxide + 2 Fe3+ | cytosol | - | - | -
RXN-22388 | dihydrogen phosphate <-> phosphate + H+ | cytosol | - | - | -
RXN-11811 | ammonia + H+ <-> ammonium | cytosol | - | - | -
rxn11596 | 4-imidazolone-5-propanoate + H2O -> formyl-L-isoglutamine | cytosol | - | - | -
RXN-7592 | formyl-L-isoglutamine + H2O -> L-isoglutamine + formate | cytosol | - | - | -
RXN-20459 | S-adenosyl-L-methionine <-> (R)-S-adenosyl-L-methionine | cytosol | - | - | -
RXN-14812 | keto-D-fructose 6-phosphate <-> β-D-fructofuranose 6-phosphate | cytosol | - | - | -
RXN-8315 | H+ + sulfite <-> hydrogensulfite | cytosol | - | - | -
RXN-12877 | 4-deoxy-L-threo-hex-4-enopyranuronate <-> 5-dehydro-4-deoxy-D-glucuronate | cytosol | - | - | -
rxn02265 | preuroporphyrinogen -> uroporphyrinogen-I + H2O | cytosol | - | - | -
alpha-D-Glucose 6-phosphate ketol-isomerase | α-D-glucose 6-phosphate <-> β-D-glucose 6-phosphate | cytosol | - | - | -
RXN-15651 | 2-oxoglutaramate -> 2-hydroxy-5-oxoproline | cytosol | - | - | -
RXN-16765 | NADPH -> 1,2-dihydro-β-NADP | cytosol | - | - | -
RXN-12539 | 4-(methylsulfanyl)-2-oxobutanoate + hydroxyl radical -> ethene + methanethiol + 2 CO2 | cytosol | - | - | -
RXN-12754 | NADH + H2O -> (R)-NADHX | cytosol | - | - | -
RXN-22287 | hydrosulfide <-> S2- + H+ | cytosol | - | - | -
RXN-20457 | NADPH + H2O -> (S)-NADPHX | cytosol | - | - | -
RXN-21230 | a 6,7-dihydropteridine -> a 7,8-dihydropteridine | cytosol | - | - | -
RXN-19022 | γ-L-glutamyl 5-phosphate -> 5-oxo-L-proline + phosphate + H+ | cytosol | - | - | -
RXN-12753 | NADH + H2O -> (S)-NADHX | cytosol | - | - | -
RXN-20718 | β-citryl-L-glutamine + H2O -> L-glutamine + citrate | cytosol | - | (bin_141_contig2_30751_31317_-) or (bin_141_contig2_31440_31679_-) | -
RXN-22710 | 2 L-glutamine + 2 H2O -> 2 L-glutamate + 2 ammonia + 2 H+ | cytosol | - | - | -
6.3.5.7-RXN | L-glutamine + an L-glutamyl-[tRNAGln] + ATP + H2O -> L-glutamate + an L-glutaminyl-[tRNAGln] + phosphate + ADP + H+ | cytosol | - | bin_141_contig5_799041_800303_+ | -
Asn-tRNAAsn:L-glutamine amido-ligase (ADP-forming) | L-glutamine + an L-aspartyl-[tRNAAsn] + ATP + H2O -> L-glutamate + an L-asparaginyl-[tRNAAsn] + phosphate + ADP + H+ | cytosol | - | bin_141_contig5_799041_800303_+ | -
L-asparaginyl-tRNAasn hydrolase | an L-asparaginyl-[tRNAAsn] + H2O -> L-asparagine + tRNAAsn + H+ | cytosol | - | bin_141_contig1_105067_105612_- | -
RXN-18392 | 2-dehydro-3-deoxy-D-octonate <-> 3-deoxy-α-D-manno-2-octulosonate | cytosol | - | - | -
RXN-20456 | NADPH + H2O -> (R)-NADPHX | cytosol | - | - | -
RXN-20717 | β-citryl-L-glutamate + H2O -> L-glutamate + citrate | cytosol | - | (bin_141_contig2_30751_31317_-) or (bin_141_contig2_31440_31679_-) | -
Inosine 5'-triphosphate pyrophosphohydrolase | ITP + H2O -> IMP + diphosphate + H+ | cytosol | - | bin_141_contig2_26931_27866_+ | -
Inosine 5'-monophosphate phosphohydrolase | IMP + H2O -> inosine + phosphate | cytosol | - | - | -
Guanosine 5'-triphosphate pyrophosphohydrolase | GTP + H2O -> GMP + diphosphate + H+ | cytosol | - | bin_141_contig2_26931_27866_+ | -
L-Lysine 2,3-aminomutase | L-lysine -> L-β-lysine | cytosol | - | bin_141_contig4_79403_80353_+ | -
nucleoside-triphosphate diphosphatase | a nucleoside triphosphate + H2O -> a nucleoside 5'-monophosphate + diphosphate + H+ | cytosol | - | bin_141_contig2_26931_27866_+ | -
Nucleoside triphosphate pyrophosphorylase (dttp) | dTTP + H2O -> dTMP + diphosphate + H+ | cytosol | - | bin_141_contig2_26931_27866_+ | -
6-O-cis-keto-mycolyl-trehalose-6-phosphatase | 6-O-cis-keto-mycolyl-trehalose 6-phosphate + H2O -> trehalose-cis-keto-mono-mycolate + phosphate | cytosol | - | bin_141_contig4_44402_45145_+ | -
6-O-trans-methoxy-mycolyl-trehalose-6-phosphatase | 6-O-trans-methoxy-mycolyl-trehalose 6-phosphate + H2O -> trehalose-trans-methoxy-mono-mycolate + phosphate | cytosol | - | bin_141_contig4_44402_45145_+ | -
6-O-cis-methoxy-mycolyl-trehalose-6-phosphatase | 6-O-cis-methoxy-mycolyl-trehalose 6-phosphate + H2O -> trehalose-cis-methoxy-mono-mycolate + phosphate | cytosol | - | bin_141_contig4_44402_45145_+ | -
6-O-trans-keto-mycolyl-trehalose-6-phosphatase | 6-O-trans-keto-mycolyl-trehalose 6-phosphate + H2O -> trehalose-trans-keto-mono-mycolate + phosphate | cytosol | - | bin_141_contig4_44402_45145_+ | -
N-ethylglycine:oxygen oxidoreductase (deaminating) | N-ethylglycine + H2O + dioxygen + H+ -> glyoxylate + ethylamine + hydrogen peroxide | cytosol | - | bin_141_contig5_609523_610536_+ | -
6-O-mycolyl-trehalose-6-phosphatase | 6-O-α-mycolyl-trehalose 6-phosphate + H2O -> α, α'-trehalose 6-α-mycolate + phosphate | cytosol | - | bin_141_contig4_44402_45145_+ | -
RXN-13329 | H+ + 2-iminoacetate + H2O -> glyoxylate + ammonium | cytosol | - | - | -
sarcosine:oxygen oxidoreductase (deaminating) | sarcosine + H2O + dioxygen -> glyoxylate + methylamine + hydrogen peroxide | cytosol | - | bin_141_contig5_609523_610536_+ | -
D-alanine:oxygen oxidoreductase (deaminating) | D-alanine + H2O + dioxygen -> pyruvate + ammonium + hydrogen peroxide | cytosol | - | bin_141_contig5_609523_610536_+ | -
LexA repressor | H2O + repressor LexA -> cleaved repressor LexA | cytosol | - | (bin_141_contig5_604936_605316_-) or (bin_141_contig5_604665_604904_-) | -
RXN1ZN3-9 | (7R,8S)-diaminononanoate + CO2 -> (7R,8S)-8-amino-7-(carboxyamino)nonanoate + 2 H+ | cytosol | - | - | -
RXN1ZN3-10 | (7R,8S)-8-amino-7-(carboxyamino)nonanoate + ATP -> dethiobiotin + phosphate + ADP + H+ | cytosol | - | - | -
RXN-8141 | a CDP-diacylglycerol + a phosphatidylglycerol <-> a cardiolipin + CMP + H+ | cytosol | - | bin_141_contig5_597907_598476_+ | -
Pyrophosphate phosphohydrolase | H2O + diphosphate -> H+ + 2 phosphate | cytosol | - | bin_141_contig4_24591_25085_- | -
LTD4 dipeptidase | leukotriene D4 + H2O -> glycine + leukotriene E4 | cytosol | - | bin_141_contig5_594572_595633_+ | -
MDP | H2O + a dipeptide -> 2 a proteinogenic amino acid | cytosol | - | bin_141_contig5_594572_595633_+ | -
R4-RXN | an organic hydroperoxide + NADH + H+ -> an alcohol + H2O + NAD+ | cytosol | - | (bin_141_contig4_21324_21866_+) or (bin_141_contig5_400163_400546_+) | -
RXN-20691 | a reduced + NAD+ -> an oxidized + NADH + H+ | cytosol | - | - | -
RXN-20690 | a [lipoyl-carrier protein]-N6-[(R)-dihydrolipoyl]-L-lysine + an organic hydroperoxide -> a [lipoyl-carrier protein]-N6-[(R)-lipoyl]-L-lysine + H2O + an alcohol | cytosol | - | (bin_141_contig4_21324_21866_+) or (bin_141_contig5_400163_400546_+) | -
Glycerophosphodiester phosphodiesterase (Glycerophosphoserine) | glycerophosphoserine + H2O -> sn-glycerol 3-phosphate + L-serine + H+ | cytosol | - | bin_141_contig5_575941_576699_- | -
Palmitoyl-CoA:L-serine C-palmitoyltransferase (decarboxylating) | palmitoyl-CoA + L-serine + H+ -> 3-dehydrosphinganine + CO2 + CoA | cytosol | - | (bin_141_contig3_7887_8465_+) or (bin_141_contig3_7235_7870_+) | -
RXN-20396 | stearoyl-CoA + L-serine + H+ -> C20 3-dehydrosphinganine + CO2 + CoA | cytosol | - | (bin_141_contig3_7887_8465_+) or (bin_141_contig3_7235_7870_+) | -
L-Serine hydro-lyase (adding indoleglycerol-phosphate) | (1S,2R)-1-C-(indol-3-yl)glycerol 3-phosphate + L-serine -> L-tryptophan + H2O + D-glyceraldehyde 3-phosphate | cytosol | - | (bin_141_contig4_117015_117848_+) or (bin_141_contig4_115699_117018_+) or (bin_141_contig2_2691_3524_+) or (bin_141_contig2_1375_2694_+) | -
RXN-20557 | an sn-glycero-3-phospho-N-(acyl)ethanolamine + H2O -> an N-acylethanolamine + sn-glycerol 3-phosphate + H+ | cytosol | - | bin_141_contig5_575941_576699_- | -
Glycerophosphodiester phosphodiesterase (Glycerophosphoglycerol) | glycerophosphoglycerol + H2O -> glycerol + sn-glycerol 3-phosphate + H+ | cytosol | - | bin_141_contig5_575941_576699_- | -
glycerophosphorylethanolamine phosphodiesterase | sn-glycero-3-phosphoethanolamine + H2O -> sn-glycerol 3-phosphate + ethanolamine + H+ | cytosol | - | bin_141_contig5_575941_576699_- | -
RXN-20556 | sn-glycero-3-phospho-N-(arachidonoyl)ethanolamine + H2O -> anandamide + sn-glycerol 3-phosphate + H+ | cytosol | - | bin_141_contig5_575941_576699_- | -
RXN-10942 | phytate + H2O -> D-myo-inositol (1,2,3,5,6) pentakisphosphate + phosphate | cytosol | - | (bin_141_contig2_16514_16792_-) or (bin_141_contig2_15743_16327_-) | -
3-hydroxy 3-methylglutaryl coenzymeA reductase phosphatase | a [protein] (L-serine/L-threonine) phosphate + H2O -> a [protein]-(L-serine/L-threonine) + phosphate | cytosol | - | bin_141_contig5_573298_573987_- | -
cis-3,4-leucopelargonidin:NADP+ 4-oxidoreductase | (2R,3S,4S)-leucopelargonidin + NADP+ <-> (+)-dihydrokaempferol + NADPH + H+ | cytosol | - | bin_141_contig4_16061_17056_- | -
leucodelphinidin:NADP+ 4-oxidoreductase | (2R,3S,4S)-leucodelphinidin + NADP+ <-> (+)-dihydromyricetin + NADPH + 2 H+ | cytosol | - | bin_141_contig4_16061_17056_- | -
leucocyanidin:NADP+ 4-oxidoreductase | (2R,3S,4S)-leucocyanidin + NADP+ <-> (+)-taxifolin + NADPH + 2 H+ | cytosol | - | bin_141_contig4_16061_17056_- | -
CTP aminohydrolase | H+ + CTP + H2O -> UTP + ammonium | cytosol | - | bin_141_contig1_88252_88806_+ | -
PII uridylyl-transferase | a PII protein + UTP -> a uridylylated PII protein + diphosphate | cytosol | - | (bin_141_contig3_73973_75616_-) or (bin_141_contig3_72625_73953_-) | -
UTP:ammonia ligase(ADP-forming) | ATP + UTP + ammonia -> ADP + phosphate + CTP + H+ | cytosol | - | - | -
-C-C-A pyrophosphorylase | a tRNA precursor + 2 CTP + ATP -> a tRNA containing a 3' CCA end + 3 diphosphate | cytosol | - | bin_141_contig5_465250_466443_+ | -
RXN-22914 | (R)-4'-phosphopantothenate + CTP + H+ -> (R)-4'-phosphopantothenoyl-cytidylate + diphosphate | cytosol | - | - | -
phosphatidate cytidylyltransferase | CTP + a 2,3,4-saturated 1,2-diacyl-sn-glycerol 3-phosphate + H+ -> diphosphate + a CDP-2,3,4-saturated-diacylglycerol | cytosol | - | (bin_141_contig5_166954_167595_+) or (bin_141_contig5_167592_167789_+) | -
RXN-20524 | CTP + a 1-acyl-2-arachidonoyl-sn-glycerol 3-phosphate + H+ -> a CDP-1-acyl-2-arachidonoyl-glycerol + diphosphate | cytosol | - | (bin_141_contig5_166954_167595_+) or (bin_141_contig5_167592_167789_+) | -
RXN0-7080 | CTP + 2 hydroxyl radical -> 5-hydroxy-CTP + H2O | cytosol | - | - | -
CTP pyrophosphohydrolase | CTP + H2O -> H+ + CMP + diphosphate | cytosol | - | bin_141_contig2_26931_27866_+ | -
Uridine triphosphate pyrophosphohydrolase | UTP + H2O -> UMP + diphosphate + H+ | cytosol | - | bin_141_contig2_26931_27866_+ | -
RXN1YI0-22 | 4 a reduced plastocyanin [cytosol] + dioxygen [extracellular] + 8 H+ [extracellular] -> 4 H+ [cytosol] + 4 an oxidized plastocyanin [cytosol] + 2 H2O [extracellular] | several | - | (bin_141_contig3_89665_90423_-) or (bin_141_contig5_768542_768919_-) or (bin_141_contig3_90366_90920_-) | -
RXN-12647 | an oxidized plastocyanin + e- -> a reduced plastocyanin | cytosol | - | - | -
RXN-21237 | dioxygen [cytosol] + 4 a reduced cytochrome c6 [cytosol] + 8 H+ [cytosol] -> 4 H+ [extracellular] + 4 an oxidized cytochrome c6 [cytosol] + 2 H2O [cytosol] | several | - | (bin_141_contig3_89665_90423_-) or (bin_141_contig5_768542_768919_-) or (bin_141_contig3_90366_90920_-) | -
RXN1YI0-19 | an oxidized cytochrome c6 + e- -> a reduced cytochrome c6 | cytosol | - | - | -
ATP:polynucleotide adenylyltransferase | ATP + a ribonucleic acid -> diphosphate + a ribonucleic acid | cytosol | - | bin_141_contig5_465250_466443_+ | -
DNA-DIRECTED-RNA-POLYMERASE-RXN | a nucleoside triphosphate + a ribonucleic acid -> diphosphate + a ribonucleic acid | cytosol | - | (bin_141_contig5_420134_421342_+) or (bin_141_contig5_439338_439811_+) or (bin_141_contig5_415158_419330_+) or (bin_141_contig5_158950_159321_+) or (bin_141_contig5_438793_439332_+) or (bin_141_contig5_421399_423597_+) or (bin_141_contig5_419424_420023_+) | -
GSDEADENYLATION-RXN | a [glutamine synthetase]-O4-(5'-adenylyl)-L-tyrosine + phosphate <-> a [glutamine-synthetase]-L-tyrosine + ADP | cytosol | - | (bin_141_contig5_397004_399172_+) or (bin_141_contig5_399786_400082_+) or (bin_141_contig5_399560_399844_+) | -
ATP:[L-glutamate:ammonia ligase (ADP-forming)] adenylyltransferase | a [glutamine-synthetase]-L-tyrosine + ATP <-> a [glutamine synthetase]-O4-(5'-adenylyl)-L-tyrosine + diphosphate | cytosol | - | (bin_141_contig5_397004_399172_+) or (bin_141_contig5_399786_400082_+) or (bin_141_contig5_399560_399844_+) | -
D-Mannitol:NAD+ 2-oxidoreductase | chitin + H2O -> chitin + N-Acetyl-D-glucosamine | cytosol | - | (bin_141_contig1_46029_46610_+) or (bin_141_contig1_45497_46066_+) or (bin_141_contig1_44367_45575_+) | -
chitin amidohydrolase | chitin + H2O -> chitosan + acetate | cytosol | - | bin_141_contig5_807289_808182_- | -
RXN-13759 | [a pyruvate, water dikinase]-phosphate + phosphate + H+ <-> a pyruvate,water dikinase + diphosphate | cytosol | - | bin_141_contig3_313689_314327_+ | -
RXN-13758 | a pyruvate,water dikinase + ADP <-> [a pyruvate, water dikinase]-phosphate + AMP + H+ | cytosol | - | bin_141_contig3_313689_314327_+ | -
RXN-16997 | a phosphorylated phosphoglucomutase + α-D-glucopyranose 1-phosphate <-> α-D-glucose 1,6-bisphosphate + a phosphoglucomutase | cytosol | - | - | -
RXN-16998 | α-D-glucose 1,6-bisphosphate + a phosphoglucomutase <-> D-glucopyranose 6-phosphate + a phosphorylated phosphoglucomutase | cytosol | - | - | -
RXN-761 | ADP-α-D-glucose + D-glucopyranose 6-phosphate -> α,α-trehalose 6-phosphate + ADP + H+ | cytosol | - | (bin_141_contig4_45149_45892_+) or (bin_141_contig4_45910_46494_+) | -
RXN-16424 | a phosphorylated phosphoglucosamine mutase + D-glucosamine 6-phosphate <-> glucosamine 1,6-diphosphate + a phosphoglucosamine mutase | cytosol | - | - | -
RXN0-7139 | glucosamine 1,6-diphosphate + a phosphoglucosamine mutase <-> α-D-glucosamine 1-phosphate + a phosphorylated phosphoglucosamine mutase | cytosol | - | - | -
3.1.11.2-RXN | a [DNA]-3'-hydroxyl + H2O -> a [DNA]-3'-hydroxyl + a 2'-deoxyribonucleoside 5'-monophosphate | cytosol | - | bin_141_contig5_593654_594466_- | -